De Novo Triacylglycerol Biosynthesis TG(8:0/i-13:0/16:0) (SMP0037551, PW038454)

Organism: Homo sapiens
Category: Metabolic

Steps:
1. NADH + Dihydroxyacetone phosphate + Hydrogen Ion => NAD + Glycerol 3-phosphate; enzyme: Glycerol-3-phosphate dehydrogenase [NAD(+)], cytoplasmic (GPD1)
2. Octanoyl-CoA + Glycerol 3-phosphate => Coenzyme A + LPA(8:0/0:0); enzyme: Glycerol-3-phosphate acyltransferase 1, mitochondrial (GPAM)
3. LPA(8:0/0:0) + Isotridecanoyl-CoA => Coenzyme A + PA(8:0/i-13:0); enzyme: 1-acyl-sn-glycerol-3-phosphate acyltransferase alpha (AGPAT1)
4. Water + PA(8:0/i-13:0) => DG(8:0/i-13:0/0:0) + Phosphate; enzyme: Phosphatidate phosphatase LPIN1 (LPIN1)
5. Palmityl-CoA + DG(8:0/i-13:0/0:0) => Coenzyme A + TG(8:0/i-13:0/16:0); enzyme: Diacylglycerol O-acyltransferase 1 (DGAT1)

Linked pathways:
Glycolysis via Dihydroxyacetone phosphate

Proteins:
Glycerol-3-phosphate acyltransferase 1, mitochondrial (GPAM, Q9HCL2); Glycerol-3-phosphate dehydrogenase [NAD(+)], cytoplasmic (GPD1, P21695); 1-acyl-sn-glycerol-3-phosphate acyltransferase alpha (AGPAT1, Q99943); Diacylglycerol O-acyltransferase 1 (DGAT1, O75907); Phosphatidate phosphatase LPIN1 (LPIN1, Q14693)

Metabolites:
Coenzyme A; DG(8:0/i-13:0/0:0); Dihydroxyacetone phosphate; Glycerol 3-phosphate; Hydrogen Ion; Isotridecanoyl-CoA; LPA(8:0/0:0); NAD; NADH; Octanoyl-CoA; PA(8:0/i-13:0); Palmityl-CoA; Phosphate; TG(8:0/i-13:0/16:0); Water

Description:
A triglyceride (TG, triacylglycerol, TAG, or triacylglyceride) is an ester derived from glycerol and three fatty acids. Triglycerides are the main constituents of body fat in humans and other animals, as well as vegetable fat. They are also present in the blood to enable the bidirectional transference of adipose fat and blood glucose from the liver, and are a major component of human skin oils. (Wikipedia) De novo biosynthesis of triglycerides is also known as the phosphatidic acid pathway, and it is mainly associated with the liver and adipose tissue. All membrane-localized enzymes are coloured dark green in the image. First, dihydroxyacetone phosphate (or glycerone phosphate) from glycolysis is used by the cytosolic enzyme glycerol-3-phosphate dehydrogenase [NAD(+)] to synthesize sn-glycerol 3-phosphate. Second, the mitochondrial outer membrane enzyme glycerol-3-phosphate acyltransferase esterifies an acyl-group to the sn-1 position of sn-glycerol 3-phosphate to form 1-acyl-sn-glycerol 3-phosphate (lysophosphatidic acid or LPA). The next three steps are localized to the endoplasmic reticulum membrane. The enzyme 1-acyl-sn-glycerol-3-phosphate acyltransferase converts LPA into phosphatidic acid (1,2-diacyl-sn-glycerol 3-phosphate) by esterifying an acyl-group to the sn-2 position of the glycerol backbone. Next, magnesium-dependent phosphatidate phosphatase catalyzes the conversion of phosphatidic acid into diacylglycerol. Last, the enzyme diacylglycerol O-acyltransferase synthesizes triacylglycerol from diacylglycerol and a fatty acyl-CoA.

References:
PMID 18238778, PMID 21873652, PMID 16214399, PMID 8944226, PMID 24549054, PMID 7772607, PMID 14702039, PMID 17974005